One subsystem of Path2Models BMID000000141618, a genome-scale metabolic model of Nocardioides sp. (strain BAA-499 / JS614): 34 reactions and 77 genes.
The model assigns no subsystems; reactions are grouped by the KEGG pathway of their KEGG reaction, so a group may be only a fragment of its pathway. Arrows are two-way because the pipeline did not curate directions.

1. succinyl-CoA:acetoacetate CoA-transferase, EC 2.8.3.5
   acetoacetate + succinyl-CoA(5-) ⇌ acetoacetyl-CoA(4-) + succinate(2-)  (intracellular)
   Genes: Noca_0330 or Noca_0331
   KEGG R00410

2. Acetyl-CoA:acetyl-CoA C-acetyltransferase, EC 2.3.1.16, 2.3.1.9
   CoA + acetoacetyl-CoA(4-) ⇌ 2 acetyl-CoA(4-)  (intracellular)
   Genes: Noca_1371 or Noca_1797 or Noca_1828 or Noca_2734 or Noca_2740 or Noca_2764 or Noca_2847 or Noca_4142 or Noca_4563
   KEGG R00238

3. (S)-3-hydroxy-3-methylglutaryl-CoA acetoacetate-lyase (acetyl-CoA-forming), EC 4.1.3.4
   acetoacetate + acetyl-CoA(4-) ⇌ (3S)-3-hydroxy-3-methylglutaryl-CoA(5-)  (intracellular)
   Genes: Noca_0149 or MetaCyc_GH4V_152_MONOMER
   KEGG R01360

4. (S)-3-Hydroxy-3-methylglutaryl-CoA hydro-lyase (trans-3-methylglutaconyl-CoA-forming), EC 4.2.1.18
   H2O + 3-methylglutaconyl-CoA ⇌ (3S)-3-hydroxy-3-methylglutaryl-CoA(5-)  (intracellular)
   Genes: Noca_4532
   KEGG R02085

5. acetyl-CoA:propanoyl-CoA 2-C-acetyltransferase, EC 2.3.1.16, 2.3.1.9
   CoA + 2-methylacetoacetyl-CoA(4-) ⇌ acetyl-CoA(4-) + propionyl-CoA(4-)  (intracellular)
   Genes: Noca_1013 or Noca_2853
   KEGG R00927

6. Propanoyl-CoA:carbon-dioxide ligase (ADP-forming), EC 6.4.1.3
   H(+) + (S)-methylmalonyl-CoA(5-) + ADP + phosphate ⇌ ATP + bicarbonate + propionyl-CoA(4-)  (intracellular)
   Genes: Noca_3495 or Noca_4551
   KEGG R01859

7. 3-Methylcrotonoyl-CoA:carbon-dioxide ligase (ADP-forming), EC 6.4.1.4
   H(+) + ADP + phosphate + 3-methylglutaconyl-CoA ⇌ ATP + 3-methylbut-2-enoyl-CoA + bicarbonate  (intracellular)
   Genes: Noca_0147
   KEGG R04138

8. 3-Hydroxyisopentyl-CoA hydro-lyase, EC 4.2.1.17
   H2O + 3-methylbut-2-enoyl-CoA ⇌ 3-hydroxyisovaleryl-CoA  (intracellular)
   Genes: Noca_0288 or Noca_0802 or Noca_2127 or Noca_2726 or Noca_2743 or Noca_4139 or Noca_4562
   KEGG R04137

9. 3-methylbutanoyl-CoA:(acceptor) 2,3-oxidoreductase, EC 1.3.8.4, 1.3.8.7, 1.3.99.10, 1.3.99.3
   H(+) + isovaleryl-CoA + FAD ⇌ H(+) + FADH2 + 3-methylbut-2-enoyl-CoA  (intracellular)
   Genes: Noca_0046 or Noca_1832 or Noca_2604 or Noca_4130 or Noca_4554
   KEGG R04095

10. (S)-Methylmalonate semialdehyde:NAD+ oxidoreductase (CoA-propanoylating), EC 1.2.1.27
   CoA + NAD(+) + (S)-methylmalonate semialdehyde ⇌ NADH(2-) + CO(2) + propionyl-CoA(4-)  (intracellular)
   Genes: Noca_4626
   KEGG R00935

11. R07603, EC 1.2.4.4
   2 H(+) + (S)-3-methyl-2-oxovalerate + Thiamine diphosphate ⇌ CO(2) + 2-Methyl-1-hydroxybutyl-TPP  (intracellular)
   Genes: Noca_4454 or Noca_2304 or Noca_3517 or Noca_3518
   KEGG R07603

12. R07604, EC 1.2.4.4
   H(+) + [Dihydrolipoyllysine-residue (2-methylpropanoyl)transferase] S-(2-methylbutanoyl)dihydrolipoyllysine + Thiamine diphosphate ⇌ 2-Methyl-1-hydroxybutyl-TPP + Enzyme N6-(lipoyl)lysine  (intracellular)
   Genes: Noca_4454 or Noca_2304 or Noca_3517 or Noca_3518
   KEGG R07604

13. enzyme N6-(dihydrolipoyl)lysine:NAD+ oxidoreductase, EC 1.8.1.4
   H(+) + NADH(2-) + Enzyme N6-(lipoyl)lysine ⇌ dihydrolipoylprotein + NAD(+)  (intracellular)
   Genes: Noca_2304 or Noca_3517 or Noca_3518 or Noca_0536 or Noca_0537 or Noca_1737 or Noca_2303 or Noca_4454 or Noca_1993 or Noca_2105 or Noca_3769 or Noca_3770 or Noca_4453 or Noca_4507 or Noca_4508 or Noca_4509 or Noca_4858 or Noca_2359 or Noca_2360 or Noca_2361
   KEGG R07618

14. (S)-2-methylbutanoyl-CoA:enzyme N6-(dihydrolipoyl)lysine S-(2-methylbutanoyl)transferase, EC 2.3.1.168
   dihydrolipoylprotein + 2-methylbutanoyl-CoA ⇌ CoA + [Dihydrolipoyllysine-residue (2-methylpropanoyl)transferase] S-(2-methylbutanoyl)dihydrolipoyllysine  (intracellular)
   Genes: Noca_2304 or Noca_3517 or Noca_3518 or Noca_4454
   KEGG R03174

15. 3-Hydroxy-2-methylpropanoate:NAD+ oxidoreductase, EC 1.1.1.31, 1.1.1.35
   3-hydroxy-2-isobutyrate + NAD(+) ⇌ H(+) + NADH(2-) + (S)-methylmalonate semialdehyde  (intracellular)
   Genes: Noca_4562 or Noca_2159 or MetaCyc_GH4V_2194_MONOMER
   KEGG R05066

16. (S)-Methylmalonate semialdehyde:NAD+ oxidoreductase, EC 1.2.1.3
   H2O + NAD(+) + (S)-methylmalonate semialdehyde ⇌ 2 H(+) + NADH(2-) + methylmalonate(2-)  (intracellular)
   Genes: Noca_0846 or Noca_1053 or Noca_2092 or Noca_2095 or Noca_4004 or Noca_4281
   KEGG R03869

17. (2S,3S)-3-hydroxy-2-methylbutanoyl-CoA:NAD+ oxidoreductase, EC 1.1.1.178, 1.1.1.35
   H(+) + NADH(2-) + 2-methylacetoacetyl-CoA(4-) ⇌ (2S,3S)-3-hydroxy-2-methylbutanoyl-CoA(4-) + NAD(+)  (intracellular)
   Genes: Noca_4562
   KEGG R04203

18. (2S,3S)-3-Hydroxy-2-methylbutanoyl-CoA hydro-liase, EC 4.2.1.17
   H2O + 2-methylbut-2-enoyl-CoA ⇌ (2S,3S)-3-hydroxy-2-methylbutanoyl-CoA(4-)  (intracellular)
   Genes: Noca_0288 or Noca_0802 or Noca_2127 or Noca_2726 or Noca_2743 or Noca_4139 or Noca_4562
   KEGG R04204

19. L-Valine:NAD+ oxidoreductase(deaminating), EC 1.4.1.23, 1.4.1.9
   H(+) + NADH(2-) + NH4(+) + 3-methyl-2-oxobutanoate ⇌ L-valine zwitterion + H2O + NAD(+)  (intracellular)
   Genes: Noca_4313 or Noca_2367 or Noca_3367
   KEGG R01434

20. L-leucine:NAD+ oxidoreductase (deaminating), EC 1.4.1.9
   H(+) + NADH(2-) + NH4(+) + 4-methyl-2-oxopentanoate ⇌ L-leucine zwitterion + H2O + NAD(+)  (intracellular)
   Genes: Noca_2367 or Noca_3367
   KEGG R01088

21. L-Leucine:2-oxoglutarate aminotransferase, EC 2.6.1.42, 2.6.1.6, 2.6.1.67
   4-methyl-2-oxopentanoate + L-glutamate ⇌ L-leucine zwitterion + 2-oxoglutarate  (intracellular)
   Genes: Noca_2367 or Noca_3367 or MetaCyc_GH4V_3414_MONOMER
   KEGG R01090

22. L-Valine:2-oxoglutarate aminotransferase, EC 2.6.1.42, 2.6.1.6
   3-methyl-2-oxobutanoate + L-glutamate ⇌ L-valine zwitterion + 2-oxoglutarate  (intracellular)
   Genes: Noca_2367 or Noca_3367 or Noca_4313 or MetaCyc_GH4V_3414_MONOMER
   KEGG R01214

23. L-Isoleucine:2-oxoglutarate aminotransferase, EC 2.6.1.42, 2.6.1.67
   2-oxoglutarate + L-isoleucine zwitterion ⇌ (S)-3-methyl-2-oxovalerate + L-glutamate  (intracellular)
   Genes: Noca_2367 or Noca_3367 or MetaCyc_GH4V_3414_MONOMER
   KEGG R02199

24. L-Isoleucine:oxygen oxidoreductase (deaminating), EC 1.4.3.2
   H2O + L-isoleucine zwitterion + dioxygen ⇌ NH4(+) + hydrogen peroxide + (S)-3-methyl-2-oxovalerate  (intracellular)
   Genes: Noca_2367 or Noca_3367
   KEGG R02197

25. L-3-amino-isobutanoate:2-oxoglutarate aminotransferase, EC 2.6.1.22
   2-oxoglutarate + (S)-3-aminoisobutyric acid zwitterion ⇌ L-glutamate + (S)-methylmalonate semialdehyde  (intracellular)
   Genes: Noca_0645 or Noca_3205 or MetaCyc_GH4V_3250_MONOMER
   KEGG R04188

26. R07600, EC 1.2.4.4
   H(+) + [Dihydrolipoyllysine-residue (2-methylpropanoyl)transferase] S-(2-methylpropanoyl)dihydrolipoyllysine + Thiamine diphosphate ⇌ 2-Methyl-1-hydroxypropyl-TPP + Enzyme N6-(lipoyl)lysine  (intracellular)
   Genes: Noca_4454
   KEGG R07600

27. R07599, EC 1.2.4.4
   2 H(+) + 3-methyl-2-oxobutanoate + Thiamine diphosphate ⇌ CO(2) + 2-Methyl-1-hydroxypropyl-TPP  (intracellular)
   Genes: Noca_4454
   KEGG R07599

28. R07601, EC 1.2.4.4
   2 H(+) + 4-methyl-2-oxopentanoate + Thiamine diphosphate ⇌ CO(2) + 3-Methyl-1-hydroxybutyl-TPP  (intracellular)
   Genes: Noca_4454
   KEGG R07601

29. R07602, EC 1.2.4.4
   H(+) + [Dihydrolipoyllysine-residue (2-methylpropanoyl)transferase] S-(3-methylbutanoyl)dihydrolipoyllysine + Thiamine diphosphate ⇌ 3-Methyl-1-hydroxybutyl-TPP + Enzyme N6-(lipoyl)lysine  (intracellular)
   Genes: Noca_4454
   KEGG R07602

30. (R)-Methylmalonyl-CoA CoA-carbonylmutase, EC 5.4.99.2
   succinyl-CoA(5-) ⇌ (R)-methylmalonyl-CoA(5-)  (intracellular)
   Genes: Noca_0798 or Noca_1802 or Noca_2131 or Noca_3544 or Noca_3545 or Noca_3591 or Noca_4143
   KEGG R00833

31. Methylmalonyl-CoA epimerase, EC 5.1.99.1
   (R)-methylmalonyl-CoA(5-) ⇌ (S)-methylmalonyl-CoA(5-)  (intracellular)
   Genes: Noca_0160 or Noca_1796
   KEGG R02765

32. (S)-3-Hydroxyisobutyryl-CoA hydro-lyase, EC 4.2.1.17
   H2O + methacrylyl-CoA ⇌ (S)-3-hydroxyisobutyryl-CoA  (intracellular)
   Genes: Noca_0288 or Noca_0802 or Noca_2127 or Noca_2726 or Noca_2743 or Noca_4139 or Noca_4562
   KEGG R04224

33. 2-methylpropanoyl-CoA:(acceptor) 2,3-oxidoreductase, EC 1.3.8.1, 1.3.8.7, 1.3.99.-, 1.3.99.12
   AH2 + methacrylyl-CoA ⇌ isobutyryl-CoA + an oxidized electron acceptor  (intracellular)
   Genes: Noca_0046 or Noca_1832 or Noca_2604 or Noca_4130 or Noca_4554 or Noca_3506
   KEGG R02661

34. (S)-2-methylbutanoyl-CoA:acceptor 2,3-oxidoreductase, EC 1.3.8.1, 1.3.8.7, 1.3.99.12, 1.3.99.2, 1.3.99.3
   AH2 + 2-methylbut-2-enoyl-CoA ⇌ 2-methylbutanoyl-CoA + an oxidized electron acceptor  (intracellular)
   Genes: Noca_0046 or Noca_1832 or Noca_2604 or Noca_4130 or Noca_4554 or Noca_3506
   KEGG R03172

Subsystem: Valine, leucine and isoleucine degradation